One subsystem of iNS937 (AdrianoSilva19/Lipid_GEM), a genome-scale metabolic model of an organism or community that the file does not name: 90 reactions and 51 genes.

1. ADP:ATP adenylyltransferase, EC 2.7.7.53
   ADP + ATP + H+ => P1,P4-Bis(5'-adenosyl) tetraphosphate + Phosphate  (nucleus)
   Genes: NSV4U007617.m.25838

2. adenosine kinase, mitochondria
   Adenosine + ATP => ADP + AMP + H+  (mitochondrion)
   Genes: NSV4U001965.m.17597 or NSV4U001510.m.16802

3. ADP-apyrase
   ADP + H2O => AMP + H+ + Phosphate  (cytoplasm)
   Genes: evm.model.NODE_14518_length_58774_cov_28.934870.6

4. adenylosuccinate synthase, chloroplast, EC 6.3.4.4
   L-Aspartate + GTP + IMP => N6-(1,2-Dicarboxyethyl)-AMP + GDP + 3 H+ + Phosphate  (H)
   Genes: NSV4U001249.m.16316

5. dGTP:pyruvate 2-O-phosphotransferase, mitochondria, EC 2.7.1.40
   dGDP + 2 H+ + Phosphoenolpyruvate => dGTP + Pyruvate  (mitochondrion)
   Genes: evm.model.NODE_1518_length_14276_cov_25.418045.3

6. AMP-5'-nucleotidase
   AMP + H2O => Adenosine + Phosphate  (cytoplasm)
   Genes: evm.model.NODE_12961_length_10621_cov_25.004896.2

7. adenosine deaminase
   Adenosine + H+ + H2O => Inosine + Ammonium  (cytoplasm)
   Genes: NSV4U009715.m.28508 Closed in the default model.

8. adenosine kinase
   Adenosine + ATP => ADP + AMP + H+  (cytoplasm)
   Genes: NSV4U001965.m.17597 or NSV4U001510.m.16802

9. AMP deaminase
   AMP + H+ + H2O => IMP + Ammonium  (cytoplasm)
   Genes: evm.model.NODE_7693_length_87213_cov_27.013094.1 Closed in the default model.

10. adenylosuccinate synthase, EC 6.3.4.4
   L-Aspartate + GTP + IMP => N6-(1,2-Dicarboxyethyl)-AMP + GDP + 2 H+ + Phosphate  (cytoplasm)
   Genes: NSV4U001249.m.16316

11. N6-(1,2-dicarboxyethyl)AMP AMP-lyase (fumarate-forming)
   N6-(1,2-Dicarboxyethyl)-AMP => AMP + Fumarate  (cytoplasm)
   Genes: evm.model.NODE_9973_length_179428_cov_24.782236.17

12. 1-(5'-Phosphoribosyl)-5-amino-4-(N-succinocarboxamide)-imidazole AMP-lyase
   (S)-2-[5-Amino-1-(5-phospho-D-ribosyl)imidazole-4-carboxamido]succinate <=> 5-Amino-1-(5-Phospho-D-ribosyl)imidazole-4-carboxamide + Fumarate  (cytoplasm)
   Genes: evm.model.NODE_9973_length_179428_cov_24.782236.17

13. phosphoribosylaminoimidazolecarboxamide formyltransferase
   10-Formyltetrahydrofolate + 5-Amino-1-(5-Phospho-D-ribosyl)imidazole-4-carboxamide <=> 5-Formamido-1-(5-phospho-D-ribosyl)imidazole-4-carboxamide + 5,6,7,8-Tetrahydrofolate  (cytoplasm)
   Genes: evm.model.NODE_9757_length_73537_cov_28.827461.7

14. IMP cyclohydrolase
   5-Formamido-1-(5-phospho-D-ribosyl)imidazole-4-carboxamide <=> H2O + IMP  (cytoplasm)
   Genes: evm.model.NODE_9757_length_73537_cov_28.827461.7

15. hypoxanthine phosphoribosyltransferase
   Hypoxanthine + 5-Phospho-alpha-D-ribose 1-diphosphate <=> IMP + Diphosphate  (cytoplasm)
   Genes: evm.model.NODE_11475_length_219056_cov_29.175604.55

16. IMP-5'-nucleotidase
   H2O + IMP => Inosine + Phosphate  (cytoplasm)
   Genes: evm.model.NODE_12961_length_10621_cov_25.004896.2

17. IMP dehydrogenase, EC 1.1.1.205
   H2O + IMP + NAD+ => H+ + NADH + Xanthosine 5'-phosphate  (cytoplasm)
   Genes: evm.model.NODE_1293_length_138555_cov_23.791967.26

18. GMP synthase, cytosol, EC 6.3.5.2
   ATP + Ammonium + Xanthosine 5'-phosphate => AMP + GMP + 2 H+ + Diphosphate  (cytoplasm)
   Genes: NSV4U001918.m.17516

19. ATP:GMP phosphotransferase
   ATP + GMP => ADP + GDP  (cytoplasm)
   Genes: evm.model.NODE_2175_length_118215_cov_32.986847.18

20. GMP-5'-nucleotidase, EC 3.1.3.5
   GMP + H2O => Guanosine + H+ + Phosphate  (cytoplasm)
   Genes: evm.model.NODE_12961_length_10621_cov_25.004896.2

21. GMP:diphosphate 5-phospho-alpha-D-ribosyltransferase, EC 2.4.2.22, 2.4.2.7, 2.4.2.8
   Guanine + H+ + 5-Phospho-alpha-D-ribose 1-diphosphate <=> GMP + Diphosphate  (cytoplasm)
   Genes: evm.model.NODE_2177_length_31239_cov_32.154549.6 or evm.model.NODE_11475_length_219056_cov_29.175604.55

22. GMP synthase (glutamine-hydrolysing), cytosol
   ATP + L-Glutamine + H2O + Xanthosine 5'-phosphate => AMP + L-Glutamate + GMP + 2 H+ + Diphosphate  (cytoplasm)
   Genes: NSV4U001918.m.17516

23. XMP-5'-nucleotidase
   H2O + Xanthosine 5'-phosphate => Phosphate + Xanthosine  (cytoplasm)
   Genes: evm.model.NODE_12961_length_10621_cov_25.004896.2

24. XMP:pyrophosphate phosphoribosyltransferase
   5-Phospho-alpha-D-ribose 1-diphosphate + Xanthine <=> Diphosphate + Xanthosine 5'-phosphate  (cytoplasm)
   Genes: evm.model.NODE_11475_length_219056_cov_29.175604.55

25. phosphoribosylglycinamide formyltransferase, cytosol
   10-Formyltetrahydrofolate + N1-(5-Phospho-D-ribosyl)glycinamide <=> N2-Formyl-N1-(5-phospho-D-ribosyl)glycinamide + H+ + 5,6,7,8-Tetrahydrofolate  (cytoplasm)

26. phosphoribosylformylglycinamidine synthase, EC 6.3.5.3
   ATP + N2-Formyl-N1-(5-phospho-D-ribosyl)glycinamide + L-Glutamine + H2O => ADP + 2-(Formamido)-N1-(5-phospho-D-ribosyl)acetamidine + L-Glutamate + H+ + Phosphate  (cytoplasm)
   Genes: evm.model.NODE_12931_length_99673_cov_24.628796.19 or evm.model.NODE_7530_length_125968_cov_28.826210.15

27. phosphoribosylformylglycinamidine cyclo-ligase, EC 6.3.3.1
   ATP + 2-(Formamido)-N1-(5-phospho-D-ribosyl)acetamidine => ADP + 5-amino-1-(5-phospho-D-ribosyl)imidazole + Phosphate  (cytoplasm)
   Genes: evm.model.NODE_23672_length_10764_cov_52.890095.4

28. phosphoribosylaminoimidazole carboxylase, cytosol, EC 4.1.1.21
   5-amino-1-(5-phospho-D-ribosyl)imidazole + CO2 <=> 5-amino-1-(5-phospho-D-ribosyl)imidazole-4-carboxylate + 2 H+  (cytoplasm)
   Genes: NSV4U001419.m.16619 or NSV4U001790.m.17276

29. phosphoribosylaminoimidazolesuccinocarboxamide synthase, cytosol, EC 6.3.3.1
   5-amino-1-(5-phospho-D-ribosyl)imidazole-4-carboxylate + L-Aspartate + ATP => (S)-2-[5-Amino-1-(5-phospho-D-ribosyl)imidazole-4-carboxamido]succinate + ADP + H+ + Phosphate  (cytoplasm)
   Genes: NSV4U004047.m.20914

30. APS:ATP adenylyltransferase, EC 2.7.7.53
   Adenosine 5'-phosphosulfate + ATP => P1,P4-Bis(5'-adenosyl) tetraphosphate + Sulfate  (nucleus)
   Genes: NSV4U007617.m.25838

31. ADP-ribose diphosphatase
   ADPribose + H2O => AMP + 2 H+ + alpha-D-Ribose 5-phosphate  (cytoplasm)
   Genes: NSV4U002615.m.18645 or evm.model.NODE_10050_length_19795_cov_30.279768.4

32. ribose-phosphate diphosphokinase
   ATP + alpha-D-Ribose 5-phosphate => AMP + H+ + 5-Phospho-alpha-D-ribose 1-diphosphate  (cytoplasm)
   Genes: evm.model.NODE_17816_length_40853_cov_24.565760.1 or NSV4U010435.m.29246 or NSV4U008738.m.27346

33. AMP:diphosphate phospho-D-ribosyltransferase
   Adenine + 5-Phospho-alpha-D-ribose 1-diphosphate <=> AMP + Diphosphate  (cytoplasm)
   Genes: evm.model.NODE_2177_length_31239_cov_32.154549.6 or evm.model.NODE_11475_length_219056_cov_29.175604.55

34. 5-phosphoribosylamine:diphosphate phospho-alpha-D-ribosyltransferase (glutamate-amidating)
   L-Glutamine + H2O + 5-Phospho-alpha-D-ribose 1-diphosphate => L-Glutamate + Diphosphate + 5-Phospho-beta-D-ribosylamine  (cytoplasm)
   Genes: evm.model.NODE_147_length_78878_cov_27.800312.2

35. phosphoribosylamine---glycine ligase, EC 6.3.4.13
   ATP + Glycine + 5-Phospho-beta-D-ribosylamine => ADP + N1-(5-Phospho-D-ribosyl)glycinamide + 2 H+ + Phosphate  (cytoplasm)
   Genes: evm.model.NODE_8291_length_32038_cov_42.895561.4 or evm.model.NODE_14507_length_122425_cov_25.969965.3

36. allantoate amidinohydrolase, EC 3.5.3.4
   Allantoate + H+ + H2O <=> (-)-Ureidoglycolate + Urea  (mitochondrion)
   Genes: evm.model.NODE_3058_length_13163_cov_47.943249.6

37. ATP:AMP phosphotransferase
   AMP + ATP => 2 ADP  (cytoplasm)
   Genes: NSV4U006283.m.24107

38. ATP:AMP phosphotransferase, chloroplast, EC 2.7.4.3
   AMP + ATP => 2 ADP  (H)
   Genes: NSV4U000049.m.13887

39. ATP:dAMP phosphotransferase
   ATP + dAMP => ADP + dADP  (cytoplasm)
   Genes: NSV4U006283.m.24107

40. nucleoside-diphosphate kinase
   ATP + dADP => ADP + dATP  (cytoplasm)
   Genes: NSV4U005778.m.23450

41. Ribonucleoside triphosphate reductase  ATP, EC 1.17.4.2
   dATP + H2O + Oxidized thioredoxin <=> ATP + Reduced thioredoxin  (cytoplasm)

42. 2'-Deoxyadenosine 5'-diphosphate:oxidized-thioredoxin 2'-oxidoreductase
   ADP + Reduced thioredoxin => dADP + H2O + Oxidized thioredoxin  (cytoplasm)
   Genes: NSV4U000187.m.14177

43. Ribonucleoside triphosphate reductase  GTP, EC 1.17.4.2
   dGTP + H2O + Oxidized thioredoxin <=> GTP + Reduced thioredoxin  (cytoplasm)

44. 2'-Deoxyguanosine 5'-diphosphate:oxidized-thioredoxin 2'-oxidoreductase
   GDP + Reduced thioredoxin => dGDP + H2O + Oxidized thioredoxin  (cytoplasm)
   Genes: NSV4U000187.m.14177

45. dGTP:pyruvate 2-O-phosphotransferase, cytosol, EC 2.7.1.40
   dGDP + H+ + Phosphoenolpyruvate => dGTP + Pyruvate  (cytoplasm)
   Genes: evm.model.NODE_1518_length_14276_cov_25.418045.3

46. 2'-Deoxyguanosine 5'-triphosphate diphosphohydrolase
   dGTP + H2O => dGMP + H+ + Diphosphate  (cytoplasm)
   Genes: evm.model.NODE_147_length_78878_cov_27.800312.8

47. ATP:dGMP phosphotransferase
   ATP + dGMP => ADP + dGDP  (cytoplasm)
   Genes: evm.model.NODE_2175_length_118215_cov_32.986847.18

48. ATP:dGDP phosphotransferase
   ATP + dGDP => ADP + dGTP  (cytoplasm)
   Genes: NSV4U005778.m.23450

49. 2'-Deoxyguanosine 5'-monophosphate phosphohydrolase
   dGMP + H2O <=> Deoxyguanosine + Phosphate  (cytoplasm)
   Genes: evm.model.NODE_12961_length_10621_cov_25.004896.2

50. ATP:dAMP phosphotransferase, chloroplast, EC 2.7.4.11, 2.7.4.13, 2.7.4.3
   ATP + dAMP => ADP + dADP  (H)
   Genes: NSV4U000049.m.13887

51. ATP:dGDP phosphotransferase, mitochondria, EC 2.7.4.6
   ATP + dGDP + H+ => ADP + dGTP  (mitochondrion)
   Genes: NSV4U005778.m.23450

52. ATP:GDP phosphotransferase
   ATP + GDP => ADP + GTP  (cytoplasm)
   Genes: NSV4U005778.m.23450

53. ATP:GDP phosphotransferase, mitochondria, EC 2.7.4.6
   ATP + GDP + H+ => ADP + GTP  (mitochondrion)
   Genes: NSV4U005778.m.23450

54. ATP:IDP phosphotransferase
   ATP + IDP => ADP + ITP  (cytoplasm)
   Genes: NSV4U005778.m.23450

55. Inosine 5'-triphosphate pyrophosphohydrolase
   H2O + ITP => H+ + IMP + Diphosphate  (cytoplasm)
   Genes: evm.model.NODE_147_length_78878_cov_27.800312.8

56. ATP:IDP phosphotransferase, mitochondria
   ATP + IDP => ADP + ITP  (mitochondrion)
   Genes: NSV4U005778.m.23450

57. ATP phosphohydrolase
   ATP + H2O => ADP + H+ + Phosphate  (cytoplasm)
   Genes: evm.model.NODE_7095_length_2151_cov_27.282660.1 or evm.model.NODE_14518_length_58774_cov_28.934870.6

58. ATP phosphohydrolase, mitochondria, EC 3.6.1.15, 3.6.1.3, 3.6.1.5
   ATP + H2O => ADP + H+ + Phosphate  (mitochondrion)
   Genes: evm.model.NODE_7095_length_2151_cov_27.282660.1 or evm.model.NODE_14518_length_58774_cov_28.934870.6

59. Adenosine 3',5'-bisphosphate 3'-phosphohydrolase, EC 3.1.3.7, 3.1.3.97
   H2O + Adenosine 3',5'-bisphosphate => AMP + Phosphate  (cytoplasm)
   Genes: evm.model.NODE_2080_length_84521_cov_33.951492.23

60. bis(5'-adenosyl)-triphosphatase, EC 3.6.1.29
   P1,P3-Bis(5'-adenosyl) triphosphate + H2O => ADP + AMP + 2 H+  (nucleus)
   Genes: evm.model.NODE_7491_length_2276_cov_39.675308.1 or evm.model.NODE_7466_length_11404_cov_35.280426.3 or NSV4U003058.m.19377

61. 2'-Deoxyadenosine 5'-monophosphate phosphohydrolase
   dAMP + H2O <=> Deoxyadenosine + Phosphate  (cytoplasm)
   Genes: evm.model.NODE_12961_length_10621_cov_25.004896.2

62. adenosine deaminase
   Deoxyadenosine + H+ + H2O => Deoxyinosine + Ammonium  (cytoplasm)
   Genes: NSV4U009715.m.28508 Closed in the default model.

63. dATP:pyruvate 2-O-phosphotransferase, EC 2.7.1.40
   dADP + H+ + Phosphoenolpyruvate => dATP + Pyruvate  (mitochondrion)
   Genes: evm.model.NODE_1518_length_14276_cov_25.418045.3

64. GDP-apyrase
   GDP + H2O => GMP + H+ + Phosphate  (cytoplasm)
   Genes: evm.model.NODE_14518_length_58774_cov_28.934870.6

65. GTP-apyrase
   GTP + H2O => GDP + H+ + Phosphate  (cytoplasm)
   Genes: evm.model.NODE_14518_length_58774_cov_28.934870.6

66. ATP:GTP 3'-diphosphotransferase, EC 2.7.6.5
   ATP + GTP <=> AMP + Guanosine 3'-diphosphate 5'-triphosphate  (cytoplasm)
   Genes: evm.model.NODE_27540_length_154672_cov_24.370798.36

67. Guanosine 3'-diphosphate 5'-triphosphate 5'-phosphohydrolase, EC 3.6.1.11, 3.6.1.40
   Guanosine 3'-diphosphate 5'-triphosphate + H2O <=> 2 H+ + Phosphate + Guanosine 3',5'-bis(diphosphate)  (cytoplasm)
   Genes: NSV4U004260.m.21224

68. guanosine-3',5'-bis(diphosphate) 3'-diphosphatase
   H2O + Guanosine 3',5'-bis(diphosphate) <=> GDP + Diphosphate  (cytoplasm)
   Genes: evm.model.NODE_27540_length_154672_cov_24.370798.36

69. GTP:pyruvate 2-O-phosphotransferase, Cytosol
   GDP + H+ + Phosphoenolpyruvate => GTP + Pyruvate  (cytoplasm)
   Genes: evm.model.NODE_1518_length_14276_cov_25.418045.3

70. GTP:pyruvate 2-O-phosphotransferase, mitochondria, EC 2.7.1.40
   GDP + 2 H+ + Phosphoenolpyruvate => GTP + Pyruvate  (mitochondrion)
   Genes: evm.model.NODE_1518_length_14276_cov_25.418045.3

71. guanine deaminase, EC 3.5.4.3
   Guanine + 2 H+ + H2O => Ammonium + Xanthine  (cytoplasm)
   Genes: NSV4U001592.m.16965 or NSV4U001592.m.16966 or NSV4U015174.m.33547 Closed in the default model.

72. xanthine dehydrogenase
   H2O + NAD+ + Xanthine => H+ + NADH + Urate  (cytoplasm)
   Genes: evm.model.NODE_19417_length_71271_cov_37.836945.15

73. IDP-apyrase, EC 3.6.1.5, 3.6.1.6, 3.6.1.64
   H2O + IDP => H+ + IMP + Phosphate  (cytoplasm)
   Genes: evm.model.NODE_14518_length_58774_cov_28.934870.6

74. IMP dehydrogenase, mitochondria, EC 1.1.1.205
   H2O + IMP + NAD+ => H+ + NADH + Xanthosine 5'-phosphate  (mitochondrion)
   Genes: evm.model.NODE_1293_length_138555_cov_23.791967.26

75. GMP synthase (glutamine-hydrolysing), mitochondria
   ATP + L-Glutamine + H2O + Xanthosine 5'-phosphate => AMP + L-Glutamate + GMP + 4 H+ + Diphosphate  (mitochondrion)
   Genes: NSV4U001918.m.17516

76. GMP synthase, mitochondria, EC 6.3.5.2
   ATP + Ammonium + Xanthosine 5'-phosphate => AMP + GMP + 4 H+ + Diphosphate  (mitochondrion)
   Genes: NSV4U001918.m.17516

77. ITP-apyrase
   H+ + IDP + Phosphate => H2O + ITP  (cytoplasm)
   Genes: evm.model.NODE_14518_length_58774_cov_28.934870.6

78. nucleoside-diphosphate kinase, mitochondria
   ATP + dADP => ADP + dATP  (mitochondrion)
   Genes: NSV4U005778.m.23450

79. nucleoside-triphosphate diphosphatase (GTP)
   GTP + H2O => GMP + H+ + Diphosphate  (cytoplasm)
   Genes: evm.model.NODE_147_length_78878_cov_27.800312.8

80. nucleoside-triphosphate diphosphatase (XTP)
   H2O + XTP => H+ + Diphosphate + Xanthosine 5'-phosphate  (cytoplasm)
   Genes: evm.model.NODE_147_length_78878_cov_27.800312.8

81. phosphoribosylamine---glycine ligase, chloroplast, EC 6.3.4.13
   ATP + Glycine + 5-Phospho-beta-D-ribosylamine => ADP + N1-(5-Phospho-D-ribosyl)glycinamide + H+ + Phosphate  (H)
   Genes: evm.model.NODE_8291_length_32038_cov_42.895561.4 or evm.model.NODE_14507_length_122425_cov_25.969965.3

82. phosphoribosylformylglycinamidine synthase, chloroplast, EC 6.3.5.3
   ATP + N2-Formyl-N1-(5-phospho-D-ribosyl)glycinamide + L-Glutamine + H2O => ADP + 2-(Formamido)-N1-(5-phospho-D-ribosyl)acetamidine + L-Glutamate + H+ + Phosphate  (H)
   Genes: evm.model.NODE_12931_length_99673_cov_24.628796.19 or evm.model.NODE_7530_length_125968_cov_28.826210.15

83. phosphoribosylformylglycinamidine cyclo-ligase, chloroplast, EC 6.3.3.1
   ATP + 2-(Formamido)-N1-(5-phospho-D-ribosyl)acetamidine => ADP + 5-amino-1-(5-phospho-D-ribosyl)imidazole + H+ + Phosphate  (H)
   Genes: evm.model.NODE_23672_length_10764_cov_52.890095.4

84. phosphoribosylaminoimidazole carboxylase, chloroplast, EC 4.1.1.21
   5-amino-1-(5-phospho-D-ribosyl)imidazole + CO2 <=> 5-amino-1-(5-phospho-D-ribosyl)imidazole-4-carboxylate + H+  (H)
   Genes: NSV4U001419.m.16619 or NSV4U001790.m.17276

85. phosphoribosylaminoimidazolesuccinocarboxamide synthase, chloroplast, EC 6.3.2.6
   5-amino-1-(5-phospho-D-ribosyl)imidazole-4-carboxylate + L-Aspartate + ATP => (S)-2-[5-Amino-1-(5-phospho-D-ribosyl)imidazole-4-carboxamido]succinate + ADP + H+ + Phosphate  (H)
   Genes: NSV4U004047.m.20914

86. sulfate adenylyltransferase
   ATP + H+ + Sulfate => Adenosine 5'-phosphosulfate + Diphosphate  (cytoplasm)
   Genes: evm.model.NODE_4071_length_4102_cov_33.380547.1

87. urate oxidase, EC 1.7.3.3
   H2O + O2 + Urate => 5-Hydroxyisourate + H+ + Hydrogen peroxide  (mitochondrion)
   Genes: evm.model.NODE_4932_length_33462_cov_21.923407.8 or evm.model.NODE_4932_length_33462_cov_21.923407.7

88. hydroxyisourate hydrolase, EC 3.5.2.17
   5-Hydroxyisourate + H2O => 5-Hydroxy-2-oxo-4-ureido-2,5-dihydro-1H-imidazole-5-carboxylate  (mitochondrion)
   Genes: NSV4U001726.m.17166

89. allantoin synthetase
   5-Hydroxy-2-oxo-4-ureido-2,5-dihydro-1H-imidazole-5-carboxylate => Allantoin + CO2 + H+  (mitochondrion)

90. xanthine dehydrogenase
   H2O + Hypoxanthine + NAD+ => H+ + NADH + Xanthine  (cytoplasm)
   Genes: evm.model.NODE_19417_length_71271_cov_37.836945.15

Genes: evm.model.NODE_9973_length_179428_cov_24.782236.17, NSV4U007617.m.25838, NSV4U009715.m.28508, NSV4U001965.m.17597, NSV4U001510.m.16802, evm.model.NODE_14518_length_58774_cov_28.934870.6, NSV4U001249.m.16316, evm.model.NODE_1518_length_14276_cov_25.418045.3, evm.model.NODE_2175_length_118215_cov_32.986847.18, evm.model.NODE_12961_length_10621_cov_25.004896.2, evm.model.NODE_7693_length_87213_cov_27.013094.1, evm.model.NODE_2177_length_31239_cov_32.154549.6, evm.model.NODE_11475_length_219056_cov_29.175604.55, NSV4U002615.m.18645, evm.model.NODE_10050_length_19795_cov_30.279768.4, evm.model.NODE_3058_length_13163_cov_47.943249.6, NSV4U006283.m.24107, NSV4U000049.m.13887, NSV4U005778.m.23450, evm.model.NODE_7095_length_2151_cov_27.282660.1, evm.model.NODE_2080_length_84521_cov_33.951492.23, evm.model.NODE_7491_length_2276_cov_39.675308.1, evm.model.NODE_7466_length_11404_cov_35.280426.3, NSV4U003058.m.19377, NSV4U000187.m.14177, evm.model.NODE_147_length_78878_cov_27.800312.8, evm.model.NODE_9757_length_73537_cov_28.827461.7, evm.model.NODE_27540_length_154672_cov_24.370798.36, NSV4U004260.m.21224, NSV4U001918.m.17516, NSV4U001592.m.16965, NSV4U001592.m.16966, NSV4U015174.m.33547, NSV4U001726.m.17166, evm.model.NODE_1293_length_138555_cov_23.791967.26, evm.model.NODE_8291_length_32038_cov_42.895561.4, evm.model.NODE_14507_length_122425_cov_25.969965.3, NSV4U001419.m.16619, NSV4U001790.m.17276, NSV4U004047.m.20914, evm.model.NODE_147_length_78878_cov_27.800312.2, evm.model.NODE_23672_length_10764_cov_52.890095.4, evm.model.NODE_12931_length_99673_cov_24.628796.19, evm.model.NODE_7530_length_125968_cov_28.826210.15, evm.model.NODE_17816_length_40853_cov_24.565760.1, NSV4U010435.m.29246, NSV4U008738.m.27346, evm.model.NODE_4071_length_4102_cov_33.380547.1, evm.model.NODE_4932_length_33462_cov_21.923407.8, evm.model.NODE_4932_length_33462_cov_21.923407.7, evm.model.NODE_19417_length_71271_cov_37.836945.15

Subsystem: Purine metabolism